Caprolactam degradation - Azoarcus sp. CIB
KEGG pathway azi00930
Organism: Azoarcus sp. CIB (Prokaryotes > Bacteria > Betaproteobacteria > Azoarcus)
Projected from a reference pathway through KEGG orthologs, so not all of it need apply to this organism.
Class: Metabolism > Xenobiotics biodegradation and metabolism

## Reactions
  Adipyl-CoA => 5-Carboxy-2-pentenoyl-CoA. Adipyl-CoA + FAD <=> 5-Carboxy-2-pentenoyl-CoA + FADH2 (R06943, EC 1.3.99.-). Catalysed by acyl-CoA dehydrogenase: AzCIB_1942, AzCIB_2912.
  5-Carboxy-2-pentenoyl-CoA => (3S)-3-Hydroxyadipyl-CoA. 5-Carboxy-2-pentenoyl-CoA + H2O <=> (3S)-3-Hydroxyadipyl-CoA (R06942, EC 4.2.1.17). Catalysed by enoyl-CoA hydratase: AzCIB_0640, AzCIB_1939, AzCIB_2914; 3-hydroxyacyl-CoA dehydrogenase / enoyl-CoA hydratase / 3-hydroxybutyryl-CoA epimerase: AzCIB_4204; 3-hydroxyacyl-CoA dehydrogenase / enoyl-CoA hydratase / 3-hydroxybutyryl-CoA epimerase / enoyl-CoA isomerase: AzCIB_2517.
  (3S)-3-Hydroxyadipyl-CoA => 3-Oxoadipyl-CoA. (3S)-3-Hydroxyadipyl-CoA + NAD+ <=> 3-Oxoadipyl-CoA + NADH + H+ (R06941, EC 1.1.1.35). Catalysed by 3-hydroxyacyl-CoA dehydrogenase / enoyl-CoA hydratase / 3-hydroxybutyryl-CoA epimerase: AzCIB_4204; 3-hydroxyacyl-CoA dehydrogenase / enoyl-CoA hydratase / 3-hydroxybutyryl-CoA epimerase / enoyl-CoA isomerase: AzCIB_2517.
